Nitrogen metabolism - Yersinia pestis Angola
KEGG pathway ypg00910
Organism: Yersinia pestis Angola (Prokaryotes > Bacteria > Enterobacteria > Yersinia)
Derived from the reference map by orthology, which does not show that the pathway is active here.
Class: Metabolism > Energy metabolism

[Dissimilatory nitrate reduction, nitrate => ammonia (module M00530, partly present)]
1) Nitrate => Nitrite. Nitrite + Acceptor + H2O <=> Nitrate + Reduced acceptor (R00798, EC 1.7.99.-). Catalysed by nitrate reductase (cytochrome): napA (YpAngola_A2791); nitrate reductase (cytochrome), electron transfer subunit: napB (YpAngola_A2789). Alternatively: 2 Ferrocytochrome + Nitrate <=> 2 Ferricytochrome + Nitrite + H2O (R03071, EC 1.9.6.1). Catalysed by nitrate reductase (cytochrome): napA.
2) Nitrite => Ammonia. Ammonia + 3 NAD+ + 2 H2O <=> Nitrite + 3 NADH + 3 H+ (R00787, EC 1.7.1.15). Catalysed by nitrite reductase (NADH) small subunit: nirD (YpAngola_A3716).

[Further reactions]
  Ammonia => L-Glutamine. ATP + L-Glutamate + Ammonia <=> ADP + Orthophosphate + L-Glutamine (R00253, EC 6.3.1.2). Catalysed by glutamine synthetase: glnA (YpAngola_A0030).
  L-Glutamate <=> Ammonia. L-Glutamate + NADP+ + H2O <=> 2-Oxoglutarate + Ammonia + NADPH + H+ (R00248, EC 1.4.1.13, 1.4.1.4). Catalysed by glutamate dehydrogenase (NADP+): gdhA (YpAngola_A4089); glutamate synthase (NADPH) large chain: gltB (YpAngola_A1128); glutamate synthase (NADPH) small chain: gltD (YpAngola_A1129).
  L-Glutamine => L-Glutamate. 2 L-Glutamate + NADP+ <=> L-Glutamine + 2-Oxoglutarate + NADPH + H+ (R00114, EC 1.4.1.13). Catalysed by glutamate synthase (NADPH) large chain: gltB; glutamate synthase (NADPH) small chain: gltD.
  CO2 => HCO3-. HCO3- + H+ <=> CO2 + H2O (R10092, EC 4.2.1.1). Catalysed by carbonic anhydrase: YpAngola_A1018, YpAngola_A3272.
  Hydroxylamine => Ammonia. Ammonia + NAD+ + H2O <=> Hydroxylamine + NADH + H+ (R00143, EC 1.7.99.1). Catalysed by hydroxylamine reductase: hcp (YpAngola_A1591).
